A KEGG organism pathway
Organism: Methanosarcina barkeri Wiesmoor (Prokaryotes > Archaea > Methanobacteriota > Methanosarcina) (part 3 of 5)
Genes are placed on KEGG's reference pathway by orthology. The organism may not use every step.

Reaction sequence 39 (genes listed for only part of it)
Step 1: Acetyl-CoA <=> Pyruvate. 2 Reduced ferredoxin + Acetyl-CoA + CO2 + 2 H+ <=> 2 Oxidized ferredoxin + Pyruvate + CoA (R01196, EC 1.2.7.1, 1.2.7.11). Catalysed by pyruvate ferredoxin oxidoreductase alpha subunit: MSBRW_3719; pyruvate ferredoxin oxidoreductase beta subunit: MSBRW_1556, MSBRW_3720; pyruvate ferredoxin oxidoreductase delta subunit: MSBRW_3718; pyruvate ferredoxin oxidoreductase gamma subunit: MSBRW_3717; 2-oxoglutarate/2-oxoacid ferredoxin oxidoreductase subunit alpha: MSBRW_2534; 2-oxoglutarate/2-oxoacid ferredoxin oxidoreductase subunit beta: MSBRW_2533.
Step 2: Pyruvate <=> Phosphoenolpyruvate. ATP + Pyruvate + H2O <=> AMP + Phosphoenolpyruvate + Orthophosphate (R00199, EC 2.7.9.2). Catalysed by pyruvate, water dikinase: MSBRW_1642, MSBRW_2525. Alternatively: ATP + Pyruvate + Orthophosphate <=> AMP + Phosphoenolpyruvate + Diphosphate (R00206, EC 2.7.9.1). Catalysed by pyruvate, orthophosphate dikinase: MSBRW_3331.
Step 3: Phosphoenolpyruvate <=> Oxaloacetate. Reaction R00345 (MSBRW_2094), as in step 1 of reaction sequence 35.
- Alternative to steps 2-3: Pyruvate <=> Oxaloacetate. ATP + Pyruvate + HCO3- <=> ADP + Orthophosphate + Oxaloacetate (R00344, EC 6.4.1.1). Catalysed by pyruvate carboxylase subunit A: MSBRW_3143; pyruvate carboxylase subunit B: MSBRW_3144.
Step 4: Oxaloacetate <=> (S)-Malate. Reaction R00342 (MSBRW_2990), as in step 2 of reaction sequence 35.
Step 5: (S)-Malate <=> Fumarate. (S)-Malate <=> Fumarate + H2O (R01082, EC 4.2.1.2). Catalysed by fumarate hydratase subunit alpha: MSBRW_2330; fumarate hydratase subunit beta: MSBRW_2331; fumarate hydratase, class II: MSBRW_0577.
Step 6: Fumarate <=> Succinate. Reaction R02164 or R00402. No gene is listed for this step.
Step 7: Succinate <=> Succinyl-CoA. Reaction R00405. No gene is listed for this step.
Step 8: Succinyl-CoA <=> 2-Oxoglutarate. 2 Reduced ferredoxin + Succinyl-CoA + CO2 + 2 H+ <=> 2 Oxidized ferredoxin + 2-Oxoglutarate + CoA (R01197, EC 1.2.7.11, 1.2.7.3). Catalysed by 2-oxoglutarate/2-oxoacid ferredoxin oxidoreductase subunit alpha: MSBRW_2534; 2-oxoglutarate/2-oxoacid ferredoxin oxidoreductase subunit beta: MSBRW_2533.
Step 9: 2-Oxoglutarate <=> Isocitrate. Reaction R00267. No gene is listed for this step.
Step 10: Isocitrate <=> cis-Aconitate. Reaction R01900 (MSBRW_0287), as in step 2 of reaction sequence 15.
Step 11: cis-Aconitate <=> Citrate. Reaction R01325 (MSBRW_0287), as in step 2 of reaction sequence 15.
Step 12: Citrate <=> (3S)-Citryl-CoA. Reaction R01322. No gene is listed for this step.
Step 13: (3S)-Citryl-CoA <=> Oxaloacetate + Acetyl-CoA. Reaction R00354. No gene is listed for this step.

Reaction sequence 40 (genes listed for only part of it)
Step 1: 5-Phospho-alpha-D-ribose 1-diphosphate <=> 1-(5-Phospho-D-ribosyl)-ATP. 1-(5-Phospho-D-ribosyl)-ATP + Diphosphate <=> ATP + 5-Phospho-alpha-D-ribose 1-diphosphate (R01071, EC 2.4.2.17). Catalysed by ATP phosphoribosyltransferase: MSBRW_3413.
Step 2: 1-(5-Phospho-D-ribosyl)-ATP <=> Phosphoribosyl-AMP. 1-(5-Phospho-D-ribosyl)-ATP + H2O <=> Phosphoribosyl-AMP + Diphosphate (R04035, EC 3.6.1.31). Catalysed by phosphoribosyl-ATP pyrophosphohydrolase: MSBRW_2575.
Step 3: Phosphoribosyl-AMP <=> 5-(5-Phospho-D-ribosylaminoformimino)-1-(5-phosphoribosyl)-imidazole-4-carboxamide. Phosphoribosyl-AMP + H2O <=> 5-(5-Phospho-D-ribosylaminoformimino)-1-(5-phosphoribosyl)-imidazole-4-carboxamide (R04037, EC 3.5.4.19). Catalysed by phosphoribosyl-AMP cyclohydrolase: MSBRW_1077.
Step 4: 5-(5-Phospho-D-ribosylaminoformimino)-1-(5-phosphoribosyl)-imidazole-4-carboxamide <=> N-(5'-Phospho-D-1'-ribulosylformimino)-5-amino-1-(5''-phospho-D-ribosyl)-4-imidazolecarboxamide (R04640, EC 5.3.1.16). Catalysed by phosphoribosylformimino-5-aminoimidazole carboxamide ribotide isomerase: MSBRW_3414, MSBRW_3622.
Step 5: N-(5'-Phospho-D-1'-ribulosylformimino)-5-amino-1-(5''-phospho-D-ribosyl)-4-imidazolecarboxamide <=> D-erythro-1-(Imidazol-4-yl)glycerol 3-phosphate. N-(5'-Phospho-D-1'-ribulosylformimino)-5-amino-1-(5''-phospho-D-ribosyl)-4-imidazolecarboxamide + L-Glutamine <=> D-erythro-1-(Imidazol-4-yl)glycerol 3-phosphate + 1-(5'-Phosphoribosyl)-5-amino-4-imidazolecarboxamide + L-Glutamate (R04558, EC 4.3.2.10). Catalysed by imidazole glycerol-phosphate synthase subunit HisF: MSBRW_3216; imidazole glycerol-phosphate synthase subunit HisH: MSBRW_1257.
Step 6: D-erythro-1-(Imidazol-4-yl)glycerol 3-phosphate <=> 3-(Imidazol-4-yl)-2-oxopropyl phosphate. D-erythro-1-(Imidazol-4-yl)glycerol 3-phosphate <=> 3-(Imidazol-4-yl)-2-oxopropyl phosphate + H2O (R03457, EC 4.2.1.19). Catalysed by imidazoleglycerol-phosphate dehydratase: MSBRW_3415.
Step 7: 3-(Imidazol-4-yl)-2-oxopropyl phosphate <=> L-Histidinol phosphate. L-Histidinol phosphate + 2-Oxoglutarate <=> 3-(Imidazol-4-yl)-2-oxopropyl phosphate + L-Glutamate (R03243, EC 2.6.1.9). Catalysed by histidinol-phosphate aminotransferase: MSBRW_0126.
Step 8: L-Histidinol phosphate <=> L-Histidinol. Reaction R03013. No gene is listed for this step.
Step 9: L-Histidinol <=> L-Histidinal. L-Histidinol + NAD+ <=> L-Histidinal + NADH + H+ (R03012, EC 1.1.1.23). Catalysed by histidinol dehydrogenase: MSBRW_1228.
Step 10: L-Histidinal <=> L-Histidine. L-Histidinal + H2O + NAD+ <=> L-Histidine + NADH + H+ (R01163, EC 1.1.1.23). Catalysed by histidinol dehydrogenase: MSBRW_1228.

Reaction sequence 41
Step 1: ADP <=> dADP. dADP + Thioredoxin disulfide + H2O <=> Thioredoxin + ADP (R02017, EC 1.17.4.1). Catalysed by ribonucleoside-diphosphate reductase alpha chain: MSBRW_1118.
Step 2: dADP <=> dATP. ATP + dADP <=> ADP + dATP (R01137, EC 2.7.4.6). Catalysed by nucleoside-diphosphate kinase: MSBRW_1347.
Step 3: New starting compound: GDP <=> dGDP. dGDP + Thioredoxin disulfide + H2O <=> GDP + Thioredoxin (R02019, EC 1.17.4.1). Catalysed by ribonucleoside-diphosphate reductase alpha chain: MSBRW_1118.
Step 4: dGDP <=> dGTP. ATP + dGDP <=> ADP + dGTP (R01857, EC 2.7.4.6). Catalysed by nucleoside-diphosphate kinase: MSBRW_1347.
Step 5: New starting compound: CDP <=> dCDP. dCDP + Thioredoxin disulfide + H2O <=> Thioredoxin + CDP (R02024, EC 1.17.4.1). Catalysed by ribonucleoside-diphosphate reductase alpha chain: MSBRW_1118.
Step 6: dCDP <=> dCTP. ATP + dCDP <=> ADP + dCTP (R02326, EC 2.7.4.6). Catalysed by nucleoside-diphosphate kinase: MSBRW_1347.
Step 7: New starting compound: UDP <=> dUDP. dUDP + Thioredoxin disulfide + H2O <=> Thioredoxin + UDP (R02018, EC 1.17.4.1). Catalysed by ribonucleoside-diphosphate reductase alpha chain: MSBRW_1118.
Step 8: dUDP <=> dUTP. ATP + dUDP <=> ADP + dUTP (R02331, EC 2.7.4.6). Catalysed by nucleoside-diphosphate kinase: MSBRW_1347.

Reaction sequence 42 (genes listed for only part of it)
Step 1: L-Aspartate <=> 4-Phospho-L-aspartate. ATP + L-Aspartate <=> ADP + 4-Phospho-L-aspartate (R00480, EC 2.7.2.4). Catalysed by aspartate kinase: MSBRW_0138.
Step 2: 4-Phospho-L-aspartate <=> L-Aspartate 4-semialdehyde. L-Aspartate 4-semialdehyde + Orthophosphate + NADP+ <=> 4-Phospho-L-aspartate + NADPH + H+ (R02291, EC 1.2.1.11). Catalysed by aspartate-semialdehyde dehydrogenase: MSBRW_0241.
Step 3: L-Aspartate 4-semialdehyde <=> (2S,4S)-4-Hydroxy-2,3,4,5-tetrahydrodipicolinate. L-Aspartate 4-semialdehyde + Pyruvate <=> (2S,4S)-4-Hydroxy-2,3,4,5-tetrahydrodipicolinate + H2O (R10147, EC 4.3.3.7). Catalysed by 4-hydroxy-tetrahydrodipicolinate synthase: MSBRW_3573.
Step 4: (2S,4S)-4-Hydroxy-2,3,4,5-tetrahydrodipicolinate <=> 2,3,4,5-Tetrahydrodipicolinate. 2,3,4,5-Tetrahydrodipicolinate + NAD+ + H2O <=> (2S,4S)-4-Hydroxy-2,3,4,5-tetrahydrodipicolinate + NADH + H+ (R04198, EC 1.17.1.8). Catalysed by 4-hydroxy-tetrahydrodipicolinate reductase: MSBRW_3572. Alternatively: 2,3,4,5-Tetrahydrodipicolinate + NADP+ + H2O <=> (2S,4S)-4-Hydroxy-2,3,4,5-tetrahydrodipicolinate + NADPH + H+ (R04199, EC 1.17.1.8). Catalysed by 4-hydroxy-tetrahydrodipicolinate reductase: MSBRW_3572.
Step 5: 2,3,4,5-Tetrahydrodipicolinate <=> LL-2,6-Diaminoheptanedioate. LL-2,6-Diaminoheptanedioate + 2-Oxoglutarate <=> 2,3,4,5-Tetrahydrodipicolinate + L-Glutamate + H2O (R07613, EC 2.6.1.83). Catalysed by LL-diaminopimelate aminotransferase: MSBRW_2122.
Step 6: LL-2,6-Diaminoheptanedioate <=> meso-2,6-Diaminoheptanedioate. Reaction R02735. No gene is listed for this step.
Step 7: meso-2,6-Diaminoheptanedioate <=> L-Lysine. meso-2,6-Diaminoheptanedioate <=> L-Lysine + CO2 (R00451, EC 4.1.1.20). Catalysed by diaminopimelate decarboxylase: MSBRW_3089.

Reaction sequence 43 (genes listed for only part of it)
Step 1: L-Glutamyl-tRNA(Glu) <=> (S)-4-Amino-5-oxopentanoate. L-Glutamyl-tRNA(Glu) + NADPH + H+ <=> (S)-4-Amino-5-oxopentanoate + tRNA(Glu) + NADP+ (R04109, EC 1.2.1.70). Catalysed by glutamyl-tRNA reductase: MSBRW_3265.
Step 2: (S)-4-Amino-5-oxopentanoate <=> 5-Aminolevulinate. 5-Aminolevulinate <=> (S)-4-Amino-5-oxopentanoate (R02272, EC 5.4.3.8). Catalysed by glutamate-1-semialdehyde 2,1-aminomutase: MSBRW_3263.
Step 3: 5-Aminolevulinate <=> Porphobilinogen. 2 5-Aminolevulinate <=> Porphobilinogen + 2 H2O (R00036, EC 4.2.1.24). Catalysed by porphobilinogen synthase: MSBRW_3264.
Step 4: Porphobilinogen <=> Hydroxymethylbilane. 4 Porphobilinogen + H2O <=> Hydroxymethylbilane + 4 Ammonia (R00084, EC 2.5.1.61). Catalysed by hydroxymethylbilane synthase: MSBRW_3262.
Step 5: Hydroxymethylbilane <=> Uroporphyrinogen III. Hydroxymethylbilane <=> Uroporphyrinogen III + H2O (R03165, EC 4.2.1.75). Catalysed by uroporphyrinogen-III synthase: MSBRW_2944.
Step 6: Uroporphyrinogen III <=> Precorrin 2. Reaction R03194 (MSBRW_2945), as in step 1 of reaction sequence 37.
Step 7: Precorrin 2 <=> Sirohydrochlorin. Reaction R03947 (MSBRW_3266), as in step 2 of reaction sequence 37.
Step 8: Sirohydrochlorin <=> Siroheme. Reaction R02864. No gene is listed for this step.

Reaction sequence 44 (genes listed for only part of it)
Step 1: Uroporphyrinogen III <=> Precorrin 2. Reaction R03194 (MSBRW_2945), as in step 1 of reaction sequence 37.
Step 2: Precorrin 2 <=> Precorrin 3A. S-Adenosyl-L-methionine + Precorrin 2 <=> S-Adenosyl-L-homocysteine + Precorrin 3A + H+ (R03948, EC 2.1.1.130). Catalysed by precorrin-2/cobalt-factor-2 C20-methyltransferase: MSBRW_0377.
Step 3: Precorrin 3A <=> Precorrin 3B. Reaction R05217. No gene is listed for this step.
Step 4: Precorrin 3B <=> Precorrin 4. S-Adenosyl-L-methionine + Precorrin 3B <=> S-Adenosyl-L-homocysteine + Precorrin 4 (R05180, EC 2.1.1.131). Catalysed by precorrin-3B C17-methyltransferase / cobalt-factor III methyltransferase: MSBRW_0373.
Step 5: Precorrin 4 <=> Precorrin 5. S-Adenosyl-L-methionine + Precorrin 4 <=> S-Adenosyl-L-homocysteine + Precorrin 5 (R05181, EC 2.1.1.133). Catalysed by precorrin-4/cobalt-precorrin-4 C11-methyltransferase: MSBRW_0376.
Step 6: Precorrin 5 <=> Precorrin 6X. Reaction R05219. No gene is listed for this step.
Step 7: Precorrin 6X <=> Precorrin 6Y. Reaction R05150. No gene is listed for this step.
Step 8: Precorrin 6Y <=> Precorrin 8X. Reaction R05149. No gene is listed for this step.
Step 9: Precorrin 8X <=> Hydrogenobyrinate (R05177, EC 5.4.99.61). Catalysed by precorrin-8X/cobalt-precorrin-8 methylmutase: MSBRW_0372.
Step 10: Hydrogenobyrinate <=> Hydrogenobyrinate a,c diamide. Hydrogenobyrinate + 2 L-Glutamine + 2 ATP + 2 H2O <=> Hydrogenobyrinate a,c diamide + 2 Orthophosphate + 2 L-Glutamate + 2 ADP (R05224, EC 6.3.5.9). Catalysed by cobyrinic acid a,c-diamide synthase: MSBRW_2583, MSBRW_3536.
Step 11: Hydrogenobyrinate a,c diamide <=> Cob(II)yrinate a,c diamide. Hydrogenobyrinate a,c diamide + Cobalt ion + ATP + H2O <=> Cob(II)yrinate a,c diamide + Orthophosphate + ADP + H+ (R05227, EC 6.6.1.2). Catalysed by cobaltochelatase CobN: MSBRW_1007, MSBRW_2598, MSBRW_2966.

Reaction sequence 45
Step 1: D-Fructose 6-phosphate <=> D-Glucosamine 6-phosphate. Reaction R00768 (MSBRW_2715), as in step 1 of reaction sequence 24.
Step 2: D-Glucosamine 6-phosphate <=> alpha-D-Glucosamine 1-phosphate. Reaction R02060 (MSBRW_2716), as in step 2 of reaction sequence 24.
Step 3: alpha-D-Glucosamine 1-phosphate <=> N-Acetyl-alpha-D-glucosamine 1-phosphate. Reaction R05332 (MSBRW_2717), as in step 3 of reaction sequence 24.
Step 4: N-Acetyl-alpha-D-glucosamine 1-phosphate <=> UDP-N-acetyl-alpha-D-glucosamine. Reaction R00416 (MSBRW_2717), as in step 4 of reaction sequence 24.
Step 5: UDP-N-acetyl-alpha-D-glucosamine <=> UDP-N-acetyl-3-(1-carboxyvinyl)-D-glucosamine. Phosphoenolpyruvate + UDP-N-acetyl-alpha-D-glucosamine <=> UDP-N-acetyl-3-(1-carboxyvinyl)-D-glucosamine + Orthophosphate (R00660, EC 2.5.1.7). Catalysed by UDP-N-acetylglucosamine 1-carboxyvinyltransferase: MSBRW_0974.
Step 6: UDP-N-acetyl-3-(1-carboxyvinyl)-D-glucosamine <=> UDP-N-acetylmuramate. UDP-N-acetylmuramate + NAD+ <=> UDP-N-acetyl-3-(1-carboxyvinyl)-D-glucosamine + NADH + H+ (R03191, EC 1.3.1.98). Catalysed by UDP-N-acetylmuramate dehydrogenase: MSBRW_0973. Alternatively: UDP-N-acetylmuramate + NADP+ <=> UDP-N-acetyl-3-(1-carboxyvinyl)-D-glucosamine + NADPH + H+ (R03192, EC 1.3.1.98). Catalysed by UDP-N-acetylmuramate dehydrogenase: MSBRW_0973.

Reaction sequence 46
Step 1: L-Aspartate <=> Iminoaspartate. L-Aspartate + NAD+ <=> Iminoaspartate + NADH + H+ (R07410, EC 1.4.1.21). Catalysed by aspartate dehydrogenase: MSBRW_2869. Alternatively: L-Aspartate + NADP+ <=> Iminoaspartate + NADPH + H+ (R07407, EC 1.4.1.21). Catalysed by aspartate dehydrogenase: MSBRW_2869.
Step 2: Iminoaspartate <=> Quinolinate. Quinolinate + 2 H2O + Orthophosphate <=> Iminoaspartate + Glycerone phosphate (R04292, EC 2.5.1.72). Catalysed by quinolinate synthase: MSBRW_2322, MSBRW_2870.
Step 3: Quinolinate <=> Nicotinate D-ribonucleotide. Nicotinate D-ribonucleotide + Diphosphate + CO2 <=> Quinolinate + 5-Phospho-alpha-D-ribose 1-diphosphate (R03348, EC 2.4.2.19). Catalysed by nicotinate-nucleotide pyrophosphorylase (carboxylating): MSBRW_2868, MSBRW_3421.
Step 4: Nicotinate D-ribonucleotide <=> Deamino-NAD+. ATP + Nicotinate D-ribonucleotide <=> Diphosphate + Deamino-NAD+ (R03005, EC 2.7.7.1). Catalysed by nicotinamide-nucleotide adenylyltransferase: MSBRW_0739.
Step 5: Deamino-NAD+ <=> NAD+. ATP + Deamino-NAD+ + Ammonia <=> AMP + Diphosphate + NAD+ (R00189, EC 6.3.1.5). Catalysed by NAD+ synthase: MSBRW_0727, MSBRW_2424.

Reaction sequence 47 (genes listed for only part of it)
Step 1: L-Aspartate <=> 4-Phospho-L-aspartate. Reaction R00480 (MSBRW_0138), as in step 1 of reaction sequence 42.
Step 2: 4-Phospho-L-aspartate <=> L-Aspartate 4-semialdehyde. Reaction R02291 (MSBRW_0241), as in step 2 of reaction sequence 42.
Step 3: L-Aspartate 4-semialdehyde <=> L-Homoserine. L-Homoserine + NAD+ <=> L-Aspartate 4-semialdehyde + NADH + H+ (R01773, EC 1.1.1.3). Catalysed by homoserine dehydrogenase: MSBRW_2837. Alternatively: L-Homoserine + NADP+ <=> L-Aspartate 4-semialdehyde + NADPH + H+ (R01775, EC 1.1.1.3). Catalysed by homoserine dehydrogenase: MSBRW_2837.
Step 4: L-Homoserine <=> O-Succinyl-L-homoserine. Succinyl-CoA + L-Homoserine <=> CoA + O-Succinyl-L-homoserine (R01777, EC 2.3.1.46). Catalysed by homoserine O-acetyltransferase/O-succinyltransferase: MSBRW_2320.
Step 5: O-Succinyl-L-homoserine <=> L-Cystathionine. Reaction R03260. No gene is listed for this step.
Step 6: From the product of step 3: L-Homoserine <=> O-Phospho-L-homoserine. Reaction R01771. No gene is listed for this step.
Step 7: O-Phospho-L-homoserine <=> L-Cystathionine. Reaction R13363. No gene is listed for this step.
Step 8: L-Cystathionine <=> L-Homocysteine. Reaction R01286. No gene is listed for this step.
Step 9: L-Homocysteine <=> L-Methionine. 5-Methyltetrahydropteroyltri-L-glutamate + L-Homocysteine <=> Tetrahydropteroyltri-L-glutamate + L-Methionine (R04405, EC 2.1.1.14). Catalysed by 5-methyltetrahydropteroyltriglutamate--homocysteine methyltransferase: MSBRW_3697, MSBRW_3698.

Reaction sequence 48 (genes listed for only part of it)
Step 1: Cob(II)yrinate a,c diamide <=> Adenosyl cobyrinate a,c diamide. 2 ATP + 2 Cob(II)yrinate a,c diamide + [Reduced NADPH---hemoprotein reductase] <=> 2 Triphosphate + 2 Adenosyl cobyrinate a,c diamide + [Oxidized NADPH---hemoprotein reductase] (R12184, EC 2.5.1.17). Catalysed by cob(I)alamin adenosyltransferase: MSBRW_3361.
Step 2: Adenosyl cobyrinate a,c diamide <=> Adenosyl cobyrinate hexaamide. Adenosyl cobyrinate a,c diamide + 4 L-Glutamine + 4 ATP + 4 H2O <=> Adenosyl cobyrinate hexaamide + 4 L-Glutamate + 4 Orthophosphate + 4 ADP (R05225, EC 6.3.5.10). Catalysed by adenosylcobyric acid synthase: MSBRW_1546.
Step 3: Adenosyl cobyrinate hexaamide <=> Adenosyl cobinamide. ATP + Adenosyl cobyrinate hexaamide + (R)-1-Aminopropan-2-ol <=> ADP + Orthophosphate + Adenosyl cobinamide (R07302, EC 6.3.1.10). Catalysed by adenosylcobinamide-phosphate synthase: MSBRW_1279.
Step 4: Adenosyl cobinamide <=> Adenosyl cobinamide phosphate. Reaction R05221 or R06558. No gene is listed for this step.
- Alternative to steps 3-4: Adenosyl cobyrinate hexaamide <=> Adenosyl cobinamide phosphate. Adenosyl cobyrinate hexaamide + D-1-Aminopropan-2-ol O-phosphate + ATP <=> Adenosyl cobinamide phosphate + ADP + Orthophosphate (R06529, EC 6.3.1.10). Catalysed by adenosylcobinamide-phosphate synthase: MSBRW_1279.
Step 5: Adenosyl cobinamide phosphate <=> Adenosine-GDP-cobinamide. Adenosyl cobinamide phosphate + GTP <=> Adenosine-GDP-cobinamide + Diphosphate (R05222, EC 2.7.7.62). Catalysed by adenosylcobinamide-phosphate guanylyltransferase: MSBRW_1276.
Step 6: New starting compound: Dimethylbenzimidazole <=> N1-(5-Phospho-alpha-D-ribosyl)-5,6-dimethylbenzimidazole. Reaction R04148. No gene is listed for this step.
Step 7: N1-(5-Phospho-alpha-D-ribosyl)-5,6-dimethylbenzimidazole <=> alpha-Ribazole. Reaction R04594. No gene is listed for this step.
Step 8: Adenosine-GDP-cobinamide + alpha-Ribazole <=> Cobamide coenzyme. Cobamide coenzyme + GMP <=> Adenosine-GDP-cobinamide + alpha-Ribazole (R05223, EC 2.7.8.26). Catalysed by adenosylcobinamide-GDP ribazoletransferase: MSBRW_1277.

Reaction sequence 49
Step 1: UDP <=> dUDP. Reaction R02018 (MSBRW_1118), as in step 7 of reaction sequence 41.
Step 2: dUDP <=> dUTP. Reaction R02331 (MSBRW_1347), as in step 8 of reaction sequence 41.
Step 3: dUTP <=> dUMP. dUTP + H2O <=> dUMP + Diphosphate (R02100, EC 3.6.1.23). Catalysed by dUTP diphosphatase: MSBRW_0248.
Step 4: dUMP <=> dTMP. dUMP + 5,10-Methylenetetrahydrofolate <=> Dihydrofolate + dTMP (R02101, EC 2.1.1.45). Catalysed by thymidylate synthase: MSBRW_0108.
Step 5: dTMP <=> dTDP. ATP + dTMP <=> ADP + dTDP (R02094, EC 2.7.4.9). Catalysed by dTMP kinase: MSBRW_3624.
Step 6: dTDP <=> dTTP. ATP + dTDP <=> ADP + dTTP (R02093, EC 2.7.4.6). Catalysed by nucleoside-diphosphate kinase: MSBRW_1347.

Reaction sequence 50 (genes listed for only part of it)
Step 1: 3-Methyl-2-oxobutanoic acid <=> 2-Dehydropantoate. Reaction R01226. No gene is listed for this step.
Step 2: 2-Dehydropantoate <=> (R)-Pantoate. Reaction R02472. No gene is listed for this step.
Step 3: (R)-Pantoate <=> (R)-4-Phosphopantoate. ATP + (R)-Pantoate <=> ADP + (R)-4-Phosphopantoate (R09378, EC 2.7.1.169). Catalysed by pantoate kinase: MSBRW_1476.
Step 4: (R)-4-Phosphopantoate <=> D-4'-Phosphopantothenate. ATP + (R)-4-Phosphopantoate + beta-Alanine <=> AMP + Diphosphate + D-4'-Phosphopantothenate (R09379, EC 6.3.2.36). Catalysed by 4-phosphopantoate---beta-alanine ligase: MSBRW_1477.
Step 5: D-4'-Phosphopantothenate <=> (R)-4'-Phosphopantothenoyl-L-cysteine. CTP + D-4'-Phosphopantothenate + L-Cysteine <=> CMP + Diphosphate + (R)-4'-Phosphopantothenoyl-L-cysteine (R04231, EC 6.3.2.5). Catalysed by phosphopantothenoylcysteine decarboxylase / phosphopantothenate---cysteine ligase: MSBRW_1475.
Step 6: (R)-4'-Phosphopantothenoyl-L-cysteine <=> Pantetheine 4'-phosphate. (R)-4'-Phosphopantothenoyl-L-cysteine <=> Pantetheine 4'-phosphate + CO2 (R03269, EC 4.1.1.36). Catalysed by phosphopantothenoylcysteine decarboxylase / phosphopantothenate---cysteine ligase: MSBRW_1475.
Step 7: Pantetheine 4'-phosphate <=> Dephospho-CoA. ATP + Pantetheine 4'-phosphate <=> Diphosphate + Dephospho-CoA (R03035, EC 2.7.7.3). Catalysed by pantetheine-phosphate adenylyltransferase: MSBRW_2405.
Step 8: Dephospho-CoA <=> CoA. GTP + Dephospho-CoA <=> GDP + CoA (R12608, EC 2.7.1.237). Catalysed by GTP-dependent dephospho-CoA kinase: MSBRW_0713.

Reaction sequence 51 (genes listed for only part of it)
Step 1: Phosphoenolpyruvate + D-Erythrose 4-phosphate <=> 2-Dehydro-3-deoxy-D-arabino-heptonate 7-phosphate. Reaction R01826. No gene is listed for this step.
Step 2: 2-Dehydro-3-deoxy-D-arabino-heptonate 7-phosphate <=> 3-Dehydroquinate. Reaction R03083. No gene is listed for this step.
Step 3: 3-Dehydroquinate <=> 3-Dehydroshikimate. 3-Dehydroquinate <=> 3-Dehydroshikimate + H2O (R03084, EC 4.2.1.10). Catalysed by 3-dehydroquinate dehydratase I: MSBRW_0076.
Step 4: 3-Dehydroshikimate <=> Shikimate. Shikimate + NADP+ <=> 3-Dehydroshikimate + NADPH + H+ (R02413, EC 1.1.1.25). Catalysed by shikimate dehydrogenase: MSBRW_0075.
Step 5: Shikimate <=> Shikimate 3-phosphate. ATP + Shikimate <=> ADP + Shikimate 3-phosphate (R02412, EC 2.7.1.71). Catalysed by shikimate kinase: MSBRW_1553, MSBRW_1610.
Step 6: Shikimate 3-phosphate <=> 5-O-(1-Carboxyvinyl)-3-phosphoshikimate. Phosphoenolpyruvate + Shikimate 3-phosphate <=> Orthophosphate + 5-O-(1-Carboxyvinyl)-3-phosphoshikimate (R03460, EC 2.5.1.19). Catalysed by 3-phosphoshikimate 1-carboxyvinyltransferase: MSBRW_0107.
Step 7: 5-O-(1-Carboxyvinyl)-3-phosphoshikimate <=> Chorismate. 5-O-(1-Carboxyvinyl)-3-phosphoshikimate <=> Chorismate + Orthophosphate (R01714, EC 4.2.3.5). Catalysed by chorismate synthase: MSBRW_3287.

Reaction sequence 52 (genes listed for only part of it)
Step 1: GTP <=> 2,5-Diamino-6-(5-phospho-D-ribosylamino)pyrimidin-4(3H)-one. Reaction R00425. No gene is listed for this step.
Step 2: 2,5-Diamino-6-(5-phospho-D-ribosylamino)pyrimidin-4(3H)-one => 2,5-Diamino-6-(5-phospho-D-ribitylamino)pyrimidin-4(3H)-one. 2,5-Diamino-6-(5-phospho-D-ribosylamino)pyrimidin-4(3H)-one + NADH + H+ <=> 2,5-Diamino-6-(5-phospho-D-ribitylamino)pyrimidin-4(3H)-one + NAD+ (R09375, EC 1.1.1.302). Catalysed by 2,5-diamino-6-(ribosylamino)-4(3H)-pyrimidinone 5'-phosphate reductase: MSBRW_0514, MSBRW_3673. Alternatively: 2,5-Diamino-6-(5-phospho-D-ribosylamino)pyrimidin-4(3H)-one + NADPH + H+ <=> 2,5-Diamino-6-(5-phospho-D-ribitylamino)pyrimidin-4(3H)-one + NADP+ (R09376, EC 1.1.1.302). Catalysed by 2,5-diamino-6-(ribosylamino)-4(3H)-pyrimidinone 5'-phosphate reductase: MSBRW_0514, MSBRW_3673.
Step 3: 2,5-Diamino-6-(5-phospho-D-ribitylamino)pyrimidin-4(3H)-one <=> 5-Amino-6-(5'-phospho-D-ribitylamino)uracil. Reaction R09377. No gene is listed for this step.
Step 4: 5-Amino-6-(5'-phospho-D-ribitylamino)uracil <=> 5-Amino-6-(1-D-ribitylamino)uracil. Reaction R07280. No gene is listed for this step.
Step 5: New starting compound: D-Ribulose 5-phosphate <=> L-3,4-Dihydroxybutan-2-one 4-phosphate. D-Ribulose 5-phosphate <=> L-3,4-Dihydroxybutan-2-one 4-phosphate + Formate (R07281, EC 4.1.99.12). Catalysed by 3,4-dihydroxy 2-butanone 4-phosphate synthase: MSBRW_3206.
Step 6: 5-Amino-6-(1-D-ribitylamino)uracil + L-3,4-Dihydroxybutan-2-one 4-phosphate <=> 6,7-Dimethyl-8-(D-ribityl)lumazine. 5-Amino-6-(1-D-ribitylamino)uracil + L-3,4-Dihydroxybutan-2-one 4-phosphate <=> 6,7-Dimethyl-8-(D-ribityl)lumazine + 2 H2O + Orthophosphate (R04457, EC 2.5.1.78). Catalysed by 6,7-dimethyl-8-ribityllumazine synthase: MSBRW_2657.
Step 7: 6,7-Dimethyl-8-(D-ribityl)lumazine <=> Riboflavin. 2 6,7-Dimethyl-8-(D-ribityl)lumazine <=> Riboflavin + 5-Amino-6-(1-D-ribitylamino)uracil (R00066, EC 2.5.1.9). Catalysed by riboflavin synthase: MSBRW_2658.
Step 8: Riboflavin <=> FMN. Reaction R00549. No gene is listed for this step.
Step 9: FMN <=> FAD. ATP + FMN <=> Diphosphate + FAD (R00161, EC 2.7.7.2). Catalysed by FAD synthetase: MSBRW_2655.

Reaction sequence 53
Step 1: Chorismate <=> Prephenate (R01715, EC 5.4.99.5). Catalysed by chorismate mutase: MSBRW_1611.
Step 2: Prephenate <=> Phenylpyruvate. Prephenate <=> Phenylpyruvate + H2O + CO2 (R01373, EC 4.2.1.51). Catalysed by prephenate dehydratase: MSBRW_2806.
Step 3: Phenylpyruvate <=> L-Phenylalanine. L-Phenylalanine + 2-Oxoglutarate <=> Phenylpyruvate + L-Glutamate (R00694, EC 2.6.1.1, 2.6.1.9). Catalysed by aspartate aminotransferase: MSBRW_1604, MSBRW_2656; histidinol-phosphate aminotransferase: MSBRW_0126.

Reaction sequence 54
Step 1: Chorismate <=> Prephenate. Reaction R01715 (MSBRW_1611), as in step 1 of reaction sequence 53.
Step 2: Prephenate <=> 3-(4-Hydroxyphenyl)pyruvate. Prephenate + NAD+ <=> 3-(4-Hydroxyphenyl)pyruvate + CO2 + NADH + H+ (R01728, EC 1.3.1.12). Catalysed by prephenate dehydrogenase: MSBRW_0074.
Step 3: 3-(4-Hydroxyphenyl)pyruvate <=> L-Tyrosine. L-Tyrosine + 2-Oxoglutarate <=> 3-(4-Hydroxyphenyl)pyruvate + L-Glutamate (R00734, EC 2.6.1.1, 2.6.1.9). Catalysed by aspartate aminotransferase: MSBRW_1604, MSBRW_2656; histidinol-phosphate aminotransferase: MSBRW_0126.

Reaction sequence 55 (genes listed for only part of it)
Step 1: IMP <=> Xanthosine 5'-phosphate. Reaction R01130. No gene is listed for this step.
Step 2: Xanthosine 5'-phosphate <=> GMP. ATP + Xanthosine 5'-phosphate + Ammonia <=> AMP + Diphosphate + GMP (R01230, EC 6.3.5.2). Catalysed by GMP synthase (glutamine-hydrolysing): MSBRW_0079, MSBRW_3545. Alternatively: ATP + Xanthosine 5'-phosphate + L-Glutamine + H2O <=> AMP + Diphosphate + GMP + L-Glutamate (R01231, EC 6.3.5.2). Catalysed by GMP synthase (glutamine-hydrolysing): MSBRW_0079, MSBRW_3545.
Step 3: GMP <=> GDP. Reaction R00332. No gene is listed for this step.
Step 4: GDP <=> GTP. ATP + GDP <=> ADP + GTP (R00330, EC 2.7.4.6). Catalysed by nucleoside-diphosphate kinase: MSBRW_1347.

Reaction sequence 56 (genes listed for only part of it)
Step 1: Tetrahydrofolate <=> 5,10-Methylenetetrahydrofolate. 5,10-Methylenetetrahydrofolate + Glycine + H2O <=> Tetrahydrofolate + L-Serine (R00945, EC 2.1.2.1). Catalysed by glycine hydroxymethyltransferase: MSBRW_2428.
Step 2: 5,10-Methylenetetrahydrofolate <=> 5,10-Methenyltetrahydrofolate. 5,10-Methylenetetrahydrofolate + NADP+ <=> 5,10-Methenyltetrahydrofolate + NADPH (R01220, EC 1.5.1.5). Catalysed by methylenetetrahydrofolate dehydrogenase (NADP+) / methenyltetrahydrofolate cyclohydrolase: MSBRW_2429.
Step 3: 5,10-Methenyltetrahydrofolate <=> 10-Formyltetrahydrofolate. 5,10-Methenyltetrahydrofolate + H2O <=> 10-Formyltetrahydrofolate + H+ (R01655, EC 3.5.4.9). Catalysed by methylenetetrahydrofolate dehydrogenase (NADP+) / methenyltetrahydrofolate cyclohydrolase: MSBRW_2429.
Step 4: 10-Formyltetrahydrofolate <=> Tetrahydrofolate. Reaction R00943. No gene is listed for this step.

Reaction sequence 57 (genes listed for only part of it)
Step 1: D-Fructose 6-phosphate <=> D-Glucosamine 6-phosphate. Reaction R00768 (MSBRW_2715), as in step 1 of reaction sequence 24.
Step 2: D-Glucosamine 6-phosphate <=> D-Galactosamine 6-phosphate. Reaction R12220. No gene is listed for this step.
Step 3: D-Galactosamine 6-phosphate <=> alpha-D-Galactosamine 1-phosphate. Reaction R12221. No gene is listed for this step.
Step 4: alpha-D-Galactosamine 1-phosphate <=> N-Acetyl-alpha-D-galactosamine 1-phosphate. Acetyl-CoA + alpha-D-Galactosamine 1-phosphate <=> CoA + N-Acetyl-alpha-D-galactosamine 1-phosphate (R12242, EC 2.3.1.276). Catalysed by UDP-N-acetylglucosamine diphosphorylase / glucose-1-phosphate thymidylyltransferase / UDP-N-acetylgalactosamine diphosphorylase / glucosamine-1-phosphate N-acetyltransferase / galactosamine-1-phosphate N-acetyltransferase: MSBRW_2717.
Step 5: N-Acetyl-alpha-D-galactosamine 1-phosphate <=> UDP-N-acetyl-D-galactosamine. UTP + N-Acetyl-alpha-D-galactosamine 1-phosphate <=> Diphosphate + UDP-N-acetyl-D-galactosamine (R10183, EC 2.7.7.83). Catalysed by UDP-N-acetylglucosamine diphosphorylase / glucose-1-phosphate thymidylyltransferase / UDP-N-acetylgalactosamine diphosphorylase / glucosamine-1-phosphate N-acetyltransferase / galactosamine-1-phosphate N-acetyltransferase: MSBRW_2717.

Reaction sequence 58 (genes listed for only part of it)
Step 1: L-Arginine <=> Agmatine. L-Arginine <=> Agmatine + CO2 (R00566, EC 4.1.1.19). Catalysed by arginine decarboxylase: MSBRW_2260, MSBRW_2698.
Step 2: Agmatine <=> Putrescine. Agmatine + H2O <=> Putrescine + Urea (R01157, EC 3.5.3.11). Catalysed by agmatinase: MSBRW_0308.
Step 3: New starting compound: S-Adenosyl-L-methionine <=> S-Adenosylmethioninamine. Reaction R00178. No gene is listed for this step.
Step 4: S-Adenosylmethioninamine + Putrescine <=> Spermidine. Reaction R01920. No gene is listed for this step.

Reaction sequence 59 (genes listed for only part of it)
Step 1: alpha-D-Glucose <=> alpha-D-Glucose 6-phosphate. Reaction R01786 or R02189. No gene is listed for this step.
Step 2: alpha-D-Glucose 6-phosphate <=> D-Glucose 1-phosphate. D-Glucose 1-phosphate <=> alpha-D-Glucose 6-phosphate (R00959, EC 5.4.2.2). Catalysed by phosphomannomutase / phosphoglucomutase: MSBRW_0280, MSBRW_2523.

This pathway is Metabolic pathways - Methanosarcina barkeri Wiesmoor.
KEGG pathway mbw01100
